Streptomycin biosynthesis in Ligilactobacillus ruminis ATCC 25644
Subsystem of 525362.39 (emmamglass/ProbioticsAndWomensHealth), a genome-scale metabolic model of Ligilactobacillus ruminis ATCC 25644. It holds 6 reactions and 10 genes.
The model file names no subsystems; reactions are grouped by the subsystem or pathway that their identifiers have in BiGG, VMH, KEGG or MetaCyc, so a group may be only a fragment of its pathway.
Identifiers like pnr:AT302_01195 are KEGG genes, often of other species, which seem to stand in for this genome's matching genes.

- D-Glucose + ATP <=> D-glucose-6-phosphate + ADP + H+ in the cytosol. Hexokinase (EC 2.7.1.1, 2.7.1.2), encoded by pnr:AT302_01195 or myl:C3E77_01360 or lam:LA2_04665 or cthd:CDO33_03980 or lrm:LRC_12350.
- Inositol 3-phosphate + H2O => Phosphate + L-Inositol in the cytosol. Myo-Inositol-1(Or 4)-Monophosphatase (EC 3.1.3.25), encoded by lrm:LRC_12680.
- Glucose-1-phosphate + TTP <=> PPi + dTDPglucose in the cytosol. Dttp:Alpha-D-Glucose-1-Phosphate Thymidylyltransferase (EC 2.7.7.24), encoded by lrm:LRC_01110.
- dTDPglucose => dTDP-4-oxo-6-deoxy-D-glucose + H2O in the cytosol. Dtdp-Glucose 4,6-Dehydratase (EC 4.2.1.46), encoded by lrm:LRC_01120.
- dTDP-4-oxo-6-deoxy-D-glucose <=> dTDP-4-oxo-L-rhamnose in the cytosol. dTDP-4-dehydro-6-deoxy-D-glucose 3,5-epimerase (EC 5.1.3.13), encoded by lrm:LRC_01140.
- dTDP-4-oxo-L-rhamnose + NADPH + H+ <=> dTDP-rhamnose + NADP in the cytosol. Dtdp-4-Dehydrorhamnose Reductase (EC 1.1.1.133), encoded by lrm:LRC_01130.

Genes: pnr:AT302_01195, myl:C3E77_01360, lam:LA2_04665, cthd:CDO33_03980, lrm:LRC_12350, lrm:LRC_01120, lrm:LRC_12680, lrm:LRC_01130, lrm:LRC_01110, lrm:LRC_01140